# ABC transporters - Enterobacter sp. Crenshaw
KEGG pathway entc02010
Organism: Enterobacter sp. Crenshaw (Prokaryotes > Bacteria > Enterobacteria > Enterobacter)
Derived from the reference map by orthology, which does not show that the pathway is active here.
Only part of this genome's gene assignments is listed here.
Class: Environmental Information Processing > Membrane transport

The ATP-binding cassette (ABC) transporters form one of the largest known protein families, and are widespread in bacteria, archaea, and eukaryotes. They couple ATP hydrolysis to active transport of a wide variety of substrates such as ions, sugars, lipids, sterols, peptides, proteins, and drugs. The structure of a prokaryotic ABC transporter usually consists of three components; typically two integral membrane proteins each having six transmembrane segments, two peripheral proteins that bind and hydrolyze ATP, and a periplasmic (or lipoprotein) substrate-binding protein. Many of the genes for the three components form operons as in fact observed in many bacterial and archaeal genomes. On the other hand, in a typical eukaryotic ABC transporter, the membrane spanning protein and the ATP-binding protein are fused, forming a multi-domain protein with the membrane-spanning domain (MSD) and the nucleotide-binding domain (NBD).

## Interactions and regulation (reference wiring, genes placed by orthology)
Key: -> activation, -| inhibition, => induced expression, =| repressed expression, --- binding, -+- dissociation, ..> indirect effect, -/- lost interaction, ... state change.
Sulfate/Thiosulfate is linked to cysT (relation type not given)
Orthophosphate is linked to the complex of pstC + pstS (relation type not given)
Nitrate/Nitrite/Cyanate is linked to ntrB (relation type not given)
L-Glutamine is linked to the complex of glnQ + glnP + glnH (relation type not given)
Orthophosphoric monoester is linked to the complex of phnC + phnE + phnD (relation type not given)
L-Histidine is linked to hisJ (relation type not given)
Taurine is linked to the complex of tauB + tauA (relation type not given)
Alkanesulfonate is linked to ssuB (relation type not given)
L-Arginine is linked to the complex of artM + artJ (relation type not given)
L-Glutamate/L-Aspartate is linked to the complex of NWV12_05830 [gltJ] + gltK (relation type not given)
Spermidine/Putrescine is linked to the complex of potA + potB + potC + potD (relation type not given)
Thiamine is linked to thiQ (relation type not given)
Fe3+ is linked to the complex of NWV12_05195 [afuB] + NWV12_17910 [afuA] (relation type not given)
Molybdate is linked to modF (relation type not given)
L-Cystine is linked to the complex of yecC + tcyJ (relation type not given)
L-Amino acid is linked to the complex of NWV12_19905 [aapM] + NWV12_19895 [aapJ] (relation type not given)
Lipoprotein is linked to lolC/lolE (relation type not given)
Putrescine is linked to the complex of potI + potH (relation type not given)
Lipopolysaccharide is linked to the complex of lptB + lptG (relation type not given)
Maltose/Maltodextrin is linked to the complex of malG + malF + malE (relation type not given)
Betaine/Choline/L-Proline is linked to the complex of proW + proX (relation type not given)
D-Methionine is linked to NWV12_09195 [metN] (relation type not given)
Urea is linked to the complex of urtD + urtC + urtB + urtA (relation type not given)
Oligopeptide is linked to the complex of oppF + oppC (relation type not given)
Dipeptide/Heme/5-Aminolevulinate is linked to dppB (relation type not given)
Glutathione is linked to the complex of gsiA + gsiD + gsiB (relation type not given)
Phospholipid is linked to the complex of mlaF + mlaE + mlaC + mlaD (relation type not given)
Vitamin B12 is linked to the complex of btuD + btuC + btuF (relation type not given)
Coelichelin/Fe-enterobactin is linked to the complex of fepD + fepC + fepG (relation type not given)
Fe(III)hydroxamate is linked to the complex of fhuD + fhuC (relation type not given)
Zinc cation is linked to the complex of znuC + znuB + znuA (relation type not given)
L-Arabinose is linked to the complex of araG + araH + araF (relation type not given)
Methyl beta-D-galactoside is linked to the complex of mglA + mglC (relation type not given)
D-Xylose is linked to xylF (relation type not given)
D-Galactofuranose is linked to ytfQ (relation type not given)
sn-Glycerol 3-phosphate is linked to the complex of ugpE + ugpB (relation type not given)

## Genes
proW (NWV12_17095): glycine betaine/proline transport system permease protein [K02001]
proX (NWV12_17100): glycine betaine/proline transport system substrate-binding protein [K02002]
NWV12_05195: iron ABC transporter permease [K02011]
NWV12_17910: ABC transporter substrate-binding protein [K02012]
pstC (NWV12_22000): phosphate transport system permease protein [K02037]
pstS (NWV12_21995): phosphate transport system substrate-binding protein [K02040]
phnC (NWV12_01730): phosphonate transport system ATP-binding protein [K02041; EC 7.3.2.2]
phnE (NWV12_01720): phosphonate transport system permease protein [K02042]
phnD (NWV12_01725): phosphonate transport system substrate-binding protein [K02044]
cysT (NWV12_15990): sulfate/thiosulfate transport system permease protein [K02046]
thiQ (NWV12_03290): thiamine transport system ATP-binding protein [K02062; EC 7.6.2.15]
mlaF (NWV12_19540): phospholipid/cholesterol/gamma-HCH transport system ATP-binding protein [K02065]
mlaE (NWV12_19535): phospholipid/cholesterol/gamma-HCH transport system permease protein [K02066]
mlaD (NWV12_19530): phospholipid/cholesterol/gamma-HCH transport system substrate-binding protein [K02067]
NWV12_09195: ATP-binding cassette domain-containing protein [K02071]
tcyJ (NWV12_13900): L-cystine transport system substrate-binding protein [K02424]
modF (NWV12_06235): molybdate transport system ATP-binding protein [K05776]
ugpB (NWV12_01330): sn-glycerol 3-phosphate transport system substrate-binding protein [K05813]
ugpE (NWV12_01340): sn-glycerol 3-phosphate transport system permease protein [K05815]
btuC (NWV12_08970): vitamin B12 transport system permease protein [K06073]
btuD (NWV12_08980): vitamin B12 transport system ATP-binding protein [K06074; EC 7.6.2.8]
rbsD (NWV12_21895): D-ribose pyranase [K06726; EC 5.4.99.62]
btuF (NWV12_03725): vitamin B12 transport system substrate-binding protein [K06858]
lptB (NWV12_19570): lipopolysaccharide export system ATP-binding protein [K06861; EC 7.5.2.5]
mlaC (NWV12_19525): phospholipid transport system substrate-binding protein [K07323]
lolC (NWV12_08210): lipoprotein-releasing system permease protein [K09808]
lolE (NWV12_08220): lipoprotein-releasing system permease protein [K09808]
ftsX (NWV12_01280): cell division transport system permease protein [K09811]
ftsE (NWV12_01275): cell division transport system ATP-binding protein [K09812]
znuA (NWV12_13480): zinc transport system substrate-binding protein [K09815]
znuB (NWV12_13490): zinc transport system permease protein [K09816]
znuC (NWV12_13485): zinc transport system ATP-binding protein [K09817; EC 7.2.2.20]
NWV12_19895: amino acid ABC transporter substrate-binding protein [K09969]
NWV12_19905: amino acid ABC transporter permease [K09971]
artJ (NWV12_06810): arginine transport system substrate-binding protein [K09996]
artM (NWV12_06815): arginine transport system permease protein [K09998]
gltK (NWV12_05825): glutamate/aspartate transport system permease protein [K10002]
NWV12_05830: amino acid ABC transporter permease [K10003]
yecC (NWV12_13885): L-cystine transport system ATP-binding protein [K10010; EC 7.4.2.1]
hisJ (NWV12_15475): histidine transport system substrate-binding protein [K10014]
glnH (NWV12_06500): glutamine transport system substrate-binding protein [K10036]
glnP (NWV12_06495): glutamine transport system permease protein [K10037]
glnQ (NWV12_06490): glutamine transport system ATP-binding protein [K10038; EC 7.4.2.1]
malE (NWV12_01215): maltose/maltodextrin transport system substrate-binding protein [K10108]
malF (NWV12_01210): maltose/maltodextrin transport system permease protein [K10109]
malG (NWV12_01205): maltose/maltodextrin transport system permease protein [K10110]
araF (NWV12_13725): L-arabinose transport system substrate-binding protein [K10537]
araH (NWV12_13715): L-arabinose transport system permease protein [K10538]
araG (NWV12_13720): L-arabinose transport system ATP-binding protein [K10539; EC 7.5.2.12]
mglC (NWV12_14900): methyl-galactoside transport system permease protein [K10541]
mglA (NWV12_14905): methyl-galactoside transport system ATP-binding protein [K10542; EC 7.5.2.11]
xylF (NWV12_00770): D-xylose transport system substrate-binding protein [K10543]
oppF (NWV12_12660): oligopeptide transport system ATP-binding protein [K10823]
fhuC (NWV12_03690): ferric hydroxamate transport system ATP-binding protein [K10829; EC 7.2.2.16]
tauB (NWV12_04355): taurine transport system ATP-binding protein [K10831; EC 7.6.2.7]
potD (NWV12_08245): spermidine/putrescine transport system substrate-binding protein [K11069]
potC (NWV12_08250): spermidine/putrescine transport system permease protein [K11070]
potB (NWV12_08255): spermidine/putrescine transport system permease protein [K11071]
potA (NWV12_08260): spermidine/putrescine transport system ATP-binding protein [K11072; EC 7.6.2.11]
potI (NWV12_06785): putrescine transport system permease protein [K11074]
potH (NWV12_06780): putrescine transport system permease protein [K11075]
lptG (NWV12_19615): lipopolysaccharide export system permease protein [K11720]
urtA (NWV12_11000): urea transport system substrate-binding protein [K11959]
urtB (NWV12_11005): urea transport system permease protein [K11960]
urtC (NWV12_11010): urea transport system permease protein [K11961]
urtD (NWV12_11015): urea transport system ATP-binding protein [K11962]
dppB (NWV12_00910): dipeptide transport system permease protein [K12369]
gsiB (NWV12_06645): glutathione transport system substrate-binding protein [K13889]
gsiD (NWV12_06655): glutathione transport system permease protein [K13891]
gsiA (NWV12_06640): glutathione transport system ATP-binding protein [K13892]
NWV12_15035: ABC transporter permease [K13895]
yejF (NWV12_15040): microcin C transport system ATP-binding protein [K13896]
tauA (NWV12_04350): taurine transport system substrate-binding protein [K15551]
ssuB (NWV12_07265): sulfonate transport system ATP-binding protein [K15555; EC 7.6.2.14]
ntrB (NWV12_12815): nitrate/nitrite transport system permease protein [K15577]
oppC (NWV12_12670): oligopeptide transport system permease protein [K15582]
cydC (NWV12_07050): ATP-binding cassette, subfamily C, bacterial CydC [K16012]
cydD (NWV12_07055): ATP-binding cassette, subfamily C, bacterial CydD [K16013]
sapA (NWV12_12165): cationic peptide transport system substrate-binding protein [K19226]
sapB (NWV12_12170): cationic peptide transport system permease protein [K19227]
sapC (NWV12_12175): cationic peptide transport system permease protein [K19228]
sapD (NWV12_12180): cationic peptide transport system ATP-binding protein [K19229]
sapF (NWV12_12185): cationic peptide transport system ATP-binding protein [K19230]
fepD (NWV12_05535): iron-siderophore transport system permease protein [K23186]
fepG (NWV12_05530): iron-siderophore transport system permease protein [K23187]
fepC (NWV12_05525): iron-siderophore transport system ATP-binding protein [K23188; EC 7.2.2.17, 7.2.2.-]
fhuD (NWV12_03695): ferric hydroxamate transport system substrate-binding protein [K23227]
ytfQ (NWV12_02195): galactofuranose transport system substrate-binding protein [K23508]
